Phenylpropanoid biosynthesis in Limosilactobacillus reuteri SD2112
Subsystem of Lactobacillus reuteri SD2112 (Tjmoutinho/Lactobacillus), a genome-scale metabolic model of Limosilactobacillus reuteri SD2112. It holds 4 reactions and 1 gene.
The model file names no subsystems; reactions are grouped by the subsystem or pathway that their identifiers have in BiGG, VMH, KEGG or MetaCyc, so a group may be only a fragment of its pathway.

1. sinapoyl aldehyde:NAD oxidoreductase, EC 1.2.1.68
   H2O + NAD + Sinapaldehyde <=> NADH + 2 H+ + Sinapate  (cytosol)
   Genes: 491077_._3_._peg_._101

2. sinapoyl aldehyde:NADP oxidoreductase, EC 1.2.1.68
   H2O + NADP + Sinapaldehyde <=> NADPH + 2 H+ + Sinapate  (cytosol)
   Genes: 491077_._3_._peg_._101

3. Coniferyl aldehyde:NAD oxidoreductase, EC 1.2.1.68
   H2O + NAD + Ferulaldehyde <=> NADH + 2 H+ + Ferulate  (cytosol)
   Genes: 491077_._3_._peg_._101

4. Coniferyl aldehyde:NADP oxidoreductase, EC 1.2.1.68
   H2O + NADP + Ferulaldehyde <=> NADPH + 2 H+ + Ferulate  (cytosol)
   Genes: 491077_._3_._peg_._101